AGORA2 Escherichia coli 99 0713: Vitamin B6 metabolism
Organism: Escherichia coli 99 0713
15 reactions and 22 genes.

1. Erythrose 4-phosphate dehydrogenase (E4PD), EC 1.2.1.72
   D-Erythrose 4-phosphate + H2O + NAD+ <=> 4-Phospho-D-erythronate + 2 H+ + NADH  (cytosol)
   Genes: (BE07_RS14430 or BE07_RS12860) or (WP_000218480.1 or BE07_RS06975)

2. Erythronate 4-phosphate (4per) dehydrogenase (PERD), EC 1.1.1.290
   4-Phospho-D-erythronate + NAD+ <=> H+ + NADH + 2-Oxo-3-hydroxy-4-phosphobutanoate  (cytosol)
   Genes: 1005424.3.3047_3.peg

3. O-Phospho-4-hydroxy-L-threonine:2-oxoglutarate aminotransferase (OHPBAT), EC 2.6.1.52
   L-glutamate + 2-Oxo-3-hydroxy-4-phosphobutanoate <=> 2-Oxoglutarate + O-Phospho-4-hydroxy-L-threonine  (cytosol)
   Genes: 1005424.3.1244.peg

4. 4-Hydroxy-L-threonine synthase (4HTHRS), EC 4.2.3.1
   H2O + O-Phospho-4-hydroxy-L-threonine => 4-Hydroxy-L-threonine + phosphate  (cytosol)
   Genes: WP_000781063.1 or BE07_RS22950

5. NAD-dependent threonine 4-phosphate dehydrogenase (PHTHRDH), EC 1.1.1.262
   NAD+ + O-Phospho-4-hydroxy-L-threonine <=> 2-Amino-3-oxo-4-phosphonooxybutyrate + H+ + NADH  (cytosol)
   Genes: 1005424.3.182_6.peg

6. 4-hydroxythreonine-4-phosphate dehydrogenase (AMOPBHL), EC 1.1.1.262
   2-Amino-3-oxo-4-phosphonooxybutyrate + H+ => 3-Amino-2-oxopropyl phosphate + CO2  (cytosol)
   Genes: BE07_RS22715 or WP_000241259.1

7. pyridoxine 5-phosphate synthase (PDX5PSYN), EC 2.6.99.2
   3-Amino-2-oxopropyl phosphate + 1-deoxy-D-xylulose 5-phosphate => 2 H2O + H+ + Pyridoxine 5-phosphate + phosphate  (cytosol)
   Genes: 1005424.3.3335.peg

8. Pyridoxine 5-Phosphate Oxidase (PDX5PO), EC 1.4.3.5
   O2 + Pyridoxine 5-phosphate => Hydrogen peroxide + Pyridoxal 5-phosphate  (cytosol)
   Genes: 1005424.3.2264.peg

9. Pyridoxal 5-Phosphate Phosphatase (PYDXPP), EC 3.1.3.74
   H2O + Pyridoxal 5-phosphate => phosphate + Pyridoxal  (cytosol)
   Genes: 1005424.3.1054_16.peg

10. Pyridoxal Kinase (PYDXK), EC 2.7.1.35
   ATP + Pyridoxal => ADP + H+ + Pyridoxal 5-phosphate  (cytosol)
   Genes: 1005424.3.2262_11.peg or 1005424.3.3189_11.peg

11. pyridoxine 5-phosphate oxidase (anaerboic (PDX5PO2), EC 1.4.3.5
   NAD+ + Pyridoxine 5-phosphate => H+ + NADH + Pyridoxal 5-phosphate  (cytosol)

12. 4-(phosphonooxy)threonine:NAD oxidoreductase (POTOR)
   NAD+ + O-Phospho-4-hydroxy-L-threonine <=> 3-Amino-2-oxopropyl phosphate + CO2 + NADH  (cytosol)
   Genes: WP_000241259.1 or BE07_RS22715

13. Pyridoxamine Kinase (PYDAMK), EC 2.7.1.35
   ATP + Pyridoxamine => ADP + H+ + Pyridoxamine 5-phosphate  (cytosol)
   Genes: (BE07_RS13570 or WP_001302086.1 or BE07_RS09430) or (WP_000241671.1 or BE07_RS22955)

14. Pyridoxamine 5-Phosphate Oxidase (PYAM5POr), EC 1.4.3.5
   H2O + O2 + Pyridoxamine 5-phosphate => Hydrogen peroxide + Ammonium + Pyridoxal 5-phosphate  (cytosol)
   Genes: BE07_RS13560

15. Pyridoxine Kinase (PYDXNK), EC 2.7.1.35
   ATP + Pyridoxine => ADP + H+ + Pyridoxine 5-phosphate  (cytosol)
   Genes: (BE07_RS13570 or BE07_RS09430 or WP_001302086.1) or (BE07_RS22955 or WP_000241671.1)